One subsystem of blankName (saracardoso/Metabolic_Models), a genome-scale metabolic model of Homo sapiens: 3 reactions and 3 genes.

reaction | equation | compartment | EC | gene rule | PMID
Heme Oxygenase 1 | 5 H+ + heme + 3 NADPH + 3 O2 -> biliverdin + CO + Fe2+ + 3 H2O + 3 NADP+ | cytosol | 1.14.99.3 | HMOX1 or HMOX2 | 16356137
Bilirubin Di-Glucuronide Production | bilirubin-monoglucuronoside + UDP-glucuronate -> bilirubin-bisglucuronoside + UDP | endoplasmic reticulum | - | UGT1A8 | 6806320, 19880533 Closed in the default model.
UDP-Glucuronosyltransferase 1-10 Precursor, Cytosol | bilirubin + UDP-glucuronate -> bilirubin-monoglucuronoside + UDP | cytosol | - | - | 21749716 Closed in the default model.

Subsystem: Heme degradation